alpha-Linolenic acid metabolism in Levilactobacillus brevis ATCC 14869 = DSM 20054
Subsystem of Lactobacillus brevis ATCC 14869 = DSM 20054 (Tjmoutinho/Lactobacillus), a genome-scale metabolic model of Levilactobacillus brevis ATCC 14869 = DSM 20054. It holds 3 reactions and 1 gene.
The model file names no subsystems; reactions are grouped by the subsystem or pathway that their identifiers have in BiGG, VMH, KEGG or MetaCyc, so a group may be only a fragment of its pathway.

1. rxn07680 (rxn07680_c), EC 1.1.1.211, 1.1.1.35
   NAD + 3-Hydroxy-OPC8-CoA ⇌ NADH + H+ + 3-Oxo-OPC8-CoA  (cytosol)
   Genes: 649758_._4_._peg_._2055

2. rxn07688 (rxn07688_c), EC 1.1.1.211, 1.1.1.35
   NAD + 3-Hydroxy-OPC4-CoA ⇌ NADH + H+ + 3-Oxo-OPC4-CoA  (cytosol)
   Genes: 649758_._4_._peg_._2055

3. rxn07684 (rxn07684_c), EC 1.1.1.211, 1.1.1.35
   NAD + 3-Hydroxy-OPC6-CoA ⇌ NADH + H+ + 3-Oxo-OPC6-CoA  (cytosol)
   Genes: 649758_._4_._peg_._2055